A KEGG organism pathway
Organism: Pseudomonas trivialis (Prokaryotes > Bacteria > other Gammaproteobacteria > Pseudomonas)
Derived from the reference map by orthology, which does not show that the pathway is active here.

[Reaction sequence 1]
1. Pyruvate => (S)-2-Acetolactate. (S)-2-Acetolactate + CO2 <=> 2 Pyruvate (R00226, EC 2.2.1.6). Catalysed by acetolactate synthase I/II/III large subunit: AA957_06600, AA957_18865; acetolactate synthase I/III small subunit: ilvH (AA957_18870).
2. (S)-2-Acetolactate <=> 3-Hydroxy-3-methyl-2-oxobutanoic acid (R05071, EC 1.1.1.86). Catalysed by ketol-acid reductoisomerase: AA957_18875.
3. 3-Hydroxy-3-methyl-2-oxobutanoic acid => (R)-2,3-Dihydroxy-3-methylbutanoate. (R)-2,3-Dihydroxy-3-methylbutanoate + NADP+ <=> 3-Hydroxy-3-methyl-2-oxobutanoic acid + NADPH + H+ (R04440, EC 1.1.1.86). Catalysed by ketol-acid reductoisomerase: AA957_18875.
Alternative to steps 2-3: (S)-2-Acetolactate => (R)-2,3-Dihydroxy-3-methylbutanoate. (R)-2,3-Dihydroxy-3-methylbutanoate + NADP+ <=> (S)-2-Acetolactate + NADPH + H+ (R04439, EC 1.1.1.86). Catalysed by ketol-acid reductoisomerase: AA957_18875.
4. (R)-2,3-Dihydroxy-3-methylbutanoate => 3-Methyl-2-oxobutanoic acid. (R)-2,3-Dihydroxy-3-methylbutanoate <=> 3-Methyl-2-oxobutanoic acid + H2O (R04441, EC 4.2.1.9). Catalysed by dihydroxy-acid dehydratase: AA957_16080.
5. 3-Methyl-2-oxobutanoic acid <=> L-Valine. L-Valine + 2-Oxoglutarate <=> 3-Methyl-2-oxobutanoic acid + L-Glutamate (R01214, EC 2.6.1.42). Catalysed by branched-chain amino acid aminotransferase: AA957_03980.
6. New starting compound: 2-Oxobutanoate => (S)-2-Aceto-2-hydroxybutanoate. Pyruvate + 2-Oxobutanoate <=> (S)-2-Aceto-2-hydroxybutanoate + CO2 (R08648, EC 2.2.1.6). Catalysed by acetolactate synthase I/II/III large subunit: AA957_06600, AA957_18865; acetolactate synthase I/III small subunit: ilvH.
7. (S)-2-Aceto-2-hydroxybutanoate <=> (R)-3-Hydroxy-3-methyl-2-oxopentanoate (R05069, EC 1.1.1.86). Catalysed by ketol-acid reductoisomerase: AA957_18875.
8. (R)-3-Hydroxy-3-methyl-2-oxopentanoate => (R)-2,3-Dihydroxy-3-methylpentanoate. (R)-2,3-Dihydroxy-3-methylpentanoate + NADP+ <=> (R)-3-Hydroxy-3-methyl-2-oxopentanoate + NADPH + H+ (R05068, EC 1.1.1.86). Catalysed by ketol-acid reductoisomerase: AA957_18875.
9. (R)-2,3-Dihydroxy-3-methylpentanoate => (S)-3-Methyl-2-oxopentanoic acid. (R)-2,3-Dihydroxy-3-methylpentanoate <=> (S)-3-Methyl-2-oxopentanoic acid + H2O (R05070, EC 4.2.1.9). Catalysed by dihydroxy-acid dehydratase: AA957_16080.
10. (S)-3-Methyl-2-oxopentanoic acid <=> L-Isoleucine. L-Isoleucine + 2-Oxoglutarate <=> (S)-3-Methyl-2-oxopentanoic acid + L-Glutamate (R02199, EC 2.6.1.42). Catalysed by branched-chain amino acid aminotransferase: AA957_03980.

[Reaction sequence 2]
1. L-Aspartate => 4-Phospho-L-aspartate. ATP + L-Aspartate <=> ADP + 4-Phospho-L-aspartate (R00480, EC 2.7.2.4). Catalysed by aspartate kinase: AA957_21095.
2. 4-Phospho-L-aspartate => L-Aspartate 4-semialdehyde. L-Aspartate 4-semialdehyde + Orthophosphate + NADP+ <=> 4-Phospho-L-aspartate + NADPH + H+ (R02291, EC 1.2.1.11). Catalysed by aspartate-semialdehyde dehydrogenase: AA957_23690.
3. L-Aspartate 4-semialdehyde => (2S,4S)-4-Hydroxy-2,3,4,5-tetrahydrodipicolinate. L-Aspartate 4-semialdehyde + Pyruvate <=> (2S,4S)-4-Hydroxy-2,3,4,5-tetrahydrodipicolinate + H2O (R10147, EC 4.3.3.7). Catalysed by 4-hydroxy-tetrahydrodipicolinate synthase: AA957_03550, AA957_06765, AA957_07080, AA957_28085.
4. (2S,4S)-4-Hydroxy-2,3,4,5-tetrahydrodipicolinate => 2,3,4,5-Tetrahydrodipicolinate. 2,3,4,5-Tetrahydrodipicolinate + NAD+ + H2O <=> (2S,4S)-4-Hydroxy-2,3,4,5-tetrahydrodipicolinate + NADH + H+ (R04198, EC 1.17.1.8). Catalysed by 4-hydroxy-tetrahydrodipicolinate reductase: AA957_18625. Alternatively: 2,3,4,5-Tetrahydrodipicolinate + NADP+ + H2O <=> (2S,4S)-4-Hydroxy-2,3,4,5-tetrahydrodipicolinate + NADPH + H+ (R04199, EC 1.17.1.8). Catalysed by 4-hydroxy-tetrahydrodipicolinate reductase: AA957_18625.
5. 2,3,4,5-Tetrahydrodipicolinate => N-Succinyl-2-L-amino-6-oxoheptanedioate. Succinyl-CoA + 2,3,4,5-Tetrahydrodipicolinate + H2O <=> CoA + N-Succinyl-2-L-amino-6-oxoheptanedioate (R04365, EC 2.3.1.117). Catalysed by 2,3,4,5-tetrahydropyridine-2,6-dicarboxylate N-succinyltransferase: AA957_07790.
6. N-Succinyl-2-L-amino-6-oxoheptanedioate => N-Succinyl-LL-2,6-diaminoheptanedioate. N-Succinyl-LL-2,6-diaminoheptanedioate + 2-Oxoglutarate <=> N-Succinyl-2-L-amino-6-oxoheptanedioate + L-Glutamate (R04475, EC 2.6.1.17). Catalysed by acetylornithine/N-succinyldiaminopimelate aminotransferase: AA957_06055, AA957_16985; N-succinyldiaminopimelate aminotransferase: AA957_07770.
7. N-Succinyl-LL-2,6-diaminoheptanedioate => LL-2,6-Diaminoheptanedioate. N-Succinyl-LL-2,6-diaminoheptanedioate + H2O <=> Succinate + LL-2,6-Diaminoheptanedioate (R02734, EC 3.5.1.18). Catalysed by succinyl-diaminopimelate desuccinylase: AA957_07815.
8. LL-2,6-Diaminoheptanedioate <=> meso-2,6-Diaminoheptanedioate (R02735, EC 5.1.1.7). Catalysed by diaminopimelate epimerase: AA957_04330, AA957_15390.
9. meso-2,6-Diaminoheptanedioate => L-Lysine. meso-2,6-Diaminoheptanedioate <=> L-Lysine + CO2 (R00451, EC 4.1.1.20). Catalysed by diaminopimelate decarboxylase: AA957_00620, AA957_15395.

[Reaction sequence 3]
1. Phosphoenolpyruvate + D-Erythrose 4-phosphate => 2-Dehydro-3-deoxy-D-arabino-heptonate 7-phosphate. Phosphoenolpyruvate + D-Erythrose 4-phosphate + H2O <=> 2-Dehydro-3-deoxy-D-arabino-heptonate 7-phosphate + Orthophosphate (R01826, EC 2.5.1.54). Catalysed by 3-deoxy-7-phosphoheptulonate synthase: AA957_03665, AA957_05505, AA957_05600.
2. 2-Dehydro-3-deoxy-D-arabino-heptonate 7-phosphate => 3-Dehydroquinate. 2-Dehydro-3-deoxy-D-arabino-heptonate 7-phosphate <=> 3-Dehydroquinate + Orthophosphate (R03083, EC 4.2.3.4). Catalysed by 3-dehydroquinate synthase: AA957_12020.
3. 3-Dehydroquinate => 3-Dehydroshikimate. 3-Dehydroquinate <=> 3-Dehydroshikimate + H2O (R03084, EC 4.2.1.10). Catalysed by 3-dehydroquinate dehydratase II: AA957_10975, AA957_18300.
4. 3-Dehydroshikimate => Shikimate. Shikimate + NADP+ <=> 3-Dehydroshikimate + NADPH + H+ (R02413, EC 1.1.1.25). Catalysed by shikimate dehydrogenase: AA957_04200, aroE (AA957_14315).
5. Shikimate => Shikimate 3-phosphate. ATP + Shikimate <=> ADP + Shikimate 3-phosphate (R02412, EC 2.7.1.71). Catalysed by shikimate kinase: AA957_12025.
6. Shikimate 3-phosphate => 5-O-(1-Carboxyvinyl)-3-phosphoshikimate. Phosphoenolpyruvate + Shikimate 3-phosphate <=> Orthophosphate + 5-O-(1-Carboxyvinyl)-3-phosphoshikimate (R03460, EC 2.5.1.19). Catalysed by 3-phosphoshikimate 1-carboxyvinyltransferase: AA957_01380; cyclohexadieny/prephenate dehydrogenase / 3-phosphoshikimate 1-carboxyvinyltransferase: AA957_05940.
7. 5-O-(1-Carboxyvinyl)-3-phosphoshikimate => Chorismate. 5-O-(1-Carboxyvinyl)-3-phosphoshikimate <=> Chorismate + Orthophosphate (R01714, EC 4.2.3.5). Catalysed by chorismate synthase: AA957_23120.

[Reaction sequence 4 (genes listed for only part of it)]
1. 5-Phospho-alpha-D-ribose 1-diphosphate => 1-(5-Phospho-D-ribosyl)-ATP. 1-(5-Phospho-D-ribosyl)-ATP + Diphosphate <=> ATP + 5-Phospho-alpha-D-ribose 1-diphosphate (R01071, EC 2.4.2.17). Catalysed by ATP phosphoribosyltransferase: hisG (AA957_09505); ATP phosphoribosyltransferase regulatory subunit: hisZ (AA957_11455).
2. 1-(5-Phospho-D-ribosyl)-ATP => Phosphoribosyl-AMP. 1-(5-Phospho-D-ribosyl)-ATP + H2O <=> Phosphoribosyl-AMP + Diphosphate (R04035, EC 3.6.1.31). Catalysed by phosphoribosyl-ATP pyrophosphohydrolase: AA957_12155.
3. Phosphoribosyl-AMP => 5-(5-Phospho-D-ribosylaminoformimino)-1-(5-phosphoribosyl)-imidazole-4-carboxamide. Phosphoribosyl-AMP + H2O <=> 5-(5-Phospho-D-ribosylaminoformimino)-1-(5-phosphoribosyl)-imidazole-4-carboxamide (R04037, EC 3.5.4.19). Catalysed by phosphoribosyl-AMP cyclohydrolase: hisI (AA957_12150).
4. 5-(5-Phospho-D-ribosylaminoformimino)-1-(5-phosphoribosyl)-imidazole-4-carboxamide <=> N-(5'-Phospho-D-1'-ribulosylformimino)-5-amino-1-(5''-phospho-D-ribosyl)-4-imidazolecarboxamide (R04640, EC 5.3.1.16). Catalysed by phosphoribosylformimino-5-aminoimidazole carboxamide ribotide isomerase: AA957_12440.
5. N-(5'-Phospho-D-1'-ribulosylformimino)-5-amino-1-(5''-phospho-D-ribosyl)-4-imidazolecarboxamide => D-erythro-1-(Imidazol-4-yl)glycerol 3-phosphate. N-(5'-Phospho-D-1'-ribulosylformimino)-5-amino-1-(5''-phospho-D-ribosyl)-4-imidazolecarboxamide + L-Glutamine <=> D-erythro-1-(Imidazol-4-yl)glycerol 3-phosphate + 1-(5'-Phosphoribosyl)-5-amino-4-imidazolecarboxamide + L-Glutamate (R04558, EC 4.3.2.10). Catalysed by imidazole glycerol-phosphate synthase subunit HisF: AA957_05840, AA957_12435; imidazole glycerol-phosphate synthase subunit HisH: AA957_05845, hisH (AA957_12450).
6. D-erythro-1-(Imidazol-4-yl)glycerol 3-phosphate => 3-(Imidazol-4-yl)-2-oxopropyl phosphate. D-erythro-1-(Imidazol-4-yl)glycerol 3-phosphate <=> 3-(Imidazol-4-yl)-2-oxopropyl phosphate + H2O (R03457, EC 4.2.1.19). Catalysed by imidazoleglycerol-phosphate dehydratase: AA957_12455.
7. 3-(Imidazol-4-yl)-2-oxopropyl phosphate => L-Histidinol phosphate. L-Histidinol phosphate + 2-Oxoglutarate <=> 3-(Imidazol-4-yl)-2-oxopropyl phosphate + L-Glutamate (R03243, EC 2.6.1.9). Catalysed by histidinol-phosphate aminotransferase: AA957_05945, AA957_09495, AA957_19325.
8. L-Histidinol phosphate => L-Histidinol. Reaction R03013. No gene is listed for this step.
9. L-Histidinol => L-Histidinal. L-Histidinol + NAD+ <=> L-Histidinal + NADH + H+ (R03012, EC 1.1.1.23). Catalysed by histidinol dehydrogenase: AA957_09500.
10. L-Histidinal => L-Histidine. L-Histidinal + H2O + NAD+ <=> L-Histidine + NADH + H+ (R01163, EC 1.1.1.23). Catalysed by histidinol dehydrogenase: AA957_09500.

[Reaction sequence 5]
1. Chorismate => Anthranilate. Chorismate + Ammonia <=> Anthranilate + Pyruvate + H2O (R00985, EC 4.1.3.27). Catalysed by anthranilate synthase component I: AA957_17215; anthranilate synthase component II: AA957_17220. Alternatively: Chorismate + L-Glutamine <=> Anthranilate + Pyruvate + L-Glutamate (R00986, EC 4.1.3.27). Catalysed by anthranilate synthase component I: AA957_17215; anthranilate synthase component II: AA957_17220.
2. Anthranilate => N-(5-Phospho-D-ribosyl)anthranilate. N-(5-Phospho-D-ribosyl)anthranilate + Diphosphate <=> Anthranilate + 5-Phospho-alpha-D-ribose 1-diphosphate (R01073, EC 2.4.2.18). Catalysed by anthranilate phosphoribosyltransferase: trpD (AA957_17225).
3. N-(5-Phospho-D-ribosyl)anthranilate <=> 1-(2-Carboxyphenylamino)-1-deoxy-D-ribulose 5-phosphate (R03509, EC 5.3.1.24). Catalysed by phosphoribosylanthranilate isomerase: AA957_23710.
4. 1-(2-Carboxyphenylamino)-1-deoxy-D-ribulose 5-phosphate => Indoleglycerol phosphate. 1-(2-Carboxyphenylamino)-1-deoxy-D-ribulose 5-phosphate <=> Indoleglycerol phosphate + CO2 + H2O (R03508, EC 4.1.1.48). Catalysed by indole-3-glycerol phosphate synthase: trpC (AA957_17230).
5. Indoleglycerol phosphate => L-Tryptophan. L-Serine + Indoleglycerol phosphate <=> L-Tryptophan + D-Glyceraldehyde 3-phosphate + H2O (R02722, EC 4.2.1.20). Catalysed by tryptophan synthase alpha chain: trpA (AA957_14255); tryptophan synthase beta chain: AA957_14250.

[Reaction sequence 6]
1. L-Glutamate => N-Acetyl-L-glutamate. Acetyl-CoA + L-Glutamate <=> CoA + N-Acetyl-L-glutamate (R00259, EC 2.3.1.1). Catalysed by glutamate N-acetyltransferase / amino-acid N-acetyltransferase: argJ (AA957_20195); amino-acid N-acetyltransferase: AA957_15780.
2. N-Acetyl-L-glutamate => N-Acetyl-L-glutamate 5-phosphate. ATP + N-Acetyl-L-glutamate <=> ADP + N-Acetyl-L-glutamate 5-phosphate (R02649, EC 2.7.2.8). Catalysed by acetylglutamate kinase: AA957_15195.
3. N-Acetyl-L-glutamate 5-phosphate => N-Acetyl-L-glutamate 5-semialdehyde. N-Acetyl-L-glutamate 5-semialdehyde + Orthophosphate + NADP+ <=> N-Acetyl-L-glutamate 5-phosphate + NADPH + H+ (R03443, EC 1.2.1.38). Catalysed by N-acetyl-gamma-glutamyl-phosphate reductase: AA957_17280.
4. N-Acetyl-L-glutamate 5-semialdehyde => N-Acetylornithine. N-Acetylornithine + 2-Oxoglutarate <=> N-Acetyl-L-glutamate 5-semialdehyde + L-Glutamate (R02283, EC 2.6.1.11). Catalysed by acetylornithine/N-succinyldiaminopimelate aminotransferase: AA957_06055, AA957_16985.
5. N-Acetylornithine => L-Ornithine. N-Acetylornithine + H2O <=> Acetate + L-Ornithine (R00669, EC 3.5.1.16). Catalysed by acetylornithine deacetylase: AA957_15775, AA957_24690, AA957_26560. Alternatively: N-Acetylornithine + L-Glutamate <=> L-Ornithine + N-Acetyl-L-glutamate (R02282, EC 2.3.1.35). Catalysed by glutamate N-acetyltransferase / amino-acid N-acetyltransferase: argJ.

[Reaction sequence 7]
1. Glycerone phosphate <=> D-Glyceraldehyde 3-phosphate. D-Glyceraldehyde 3-phosphate <=> Glycerone phosphate (R01015, EC 5.3.1.1). Catalysed by triosephosphate isomerase (TIM): AA957_18675.
2. D-Glyceraldehyde 3-phosphate <=> 3-Phospho-D-glyceroyl phosphate. D-Glyceraldehyde 3-phosphate + Orthophosphate + NAD+ <=> 3-Phospho-D-glyceroyl phosphate + NADH + H+ (R01061, EC 1.2.1.12). Catalysed by glyceraldehyde 3-phosphate dehydrogenase (phosphorylating): AA957_06280, gapA (AA957_20040).
3. 3-Phospho-D-glyceroyl phosphate <=> 3-Phospho-D-glycerate. ATP + 3-Phospho-D-glycerate <=> ADP + 3-Phospho-D-glyceroyl phosphate (R01512, EC 2.7.2.3). Catalysed by phosphoglycerate kinase: AA957_16525.
4. 3-Phospho-D-glycerate <=> 2-Phospho-D-glycerate. 2-Phospho-D-glycerate <=> 3-Phospho-D-glycerate (R01518, EC 5.4.2.12). Catalysed by 2,3-bisphosphoglycerate-independent phosphoglycerate mutase: AA957_12405.
5. 2-Phospho-D-glycerate <=> Phosphoenolpyruvate. 2-Phospho-D-glycerate <=> Phosphoenolpyruvate + H2O (R00658, EC 4.2.1.11). Catalysed by enolase 1/2/3: eno (AA957_07655).
6. Phosphoenolpyruvate => Pyruvate. ATP + Pyruvate <=> ADP + Phosphoenolpyruvate (R00200, EC 2.7.1.40). Catalysed by pyruvate kinase: AA957_05230, AA957_20115.

[Reaction sequence 8]
1. L-Aspartate => 4-Phospho-L-aspartate. Reaction R00480 (AA957_21095), as in step 1 of reaction sequence 2.
2. 4-Phospho-L-aspartate => L-Aspartate 4-semialdehyde. Reaction R02291 (AA957_23690), as in step 2 of reaction sequence 2.
3. L-Aspartate 4-semialdehyde => L-Homoserine. L-Homoserine + NAD+ <=> L-Aspartate 4-semialdehyde + NADH + H+ (R01773, EC 1.1.1.3). Catalysed by homoserine dehydrogenase: AA957_03530, AA957_19845. Alternatively: L-Homoserine + NADP+ <=> L-Aspartate 4-semialdehyde + NADPH + H+ (R01775, EC 1.1.1.3). Catalysed by homoserine dehydrogenase: AA957_03530, AA957_19845.
4. L-Homoserine => O-Phospho-L-homoserine. ATP + L-Homoserine <=> ADP + O-Phospho-L-homoserine (R01771, EC 2.7.1.39). Catalysed by phosphoserine / homoserine phosphotransferase: thrH (AA957_21630); homoserine kinase type II: AA957_14050.
5. O-Phospho-L-homoserine => L-Threonine. O-Phospho-L-homoserine + H2O <=> L-Threonine + Orthophosphate (R01466, EC 4.2.3.1). Catalysed by threonine synthase: AA957_03540, AA957_19850.

[Reaction sequence 9]
1. D-Fructose 6-phosphate + D-Glyceraldehyde 3-phosphate <=> D-Erythrose 4-phosphate + D-Xylulose 5-phosphate (R01067, EC 2.2.1.1). Catalysed by transketolase: AA957_00875, AA957_00880, AA957_16515, AA957_26255, AA957_26260, AA957_27155.
2. D-Erythrose 4-phosphate + D-Fructose 6-phosphate <=> Sedoheptulose 7-phosphate + D-Glyceraldehyde 3-phosphate. Sedoheptulose 7-phosphate + D-Glyceraldehyde 3-phosphate <=> D-Erythrose 4-phosphate + D-Fructose 6-phosphate (R08575, EC 2.2.1.2). Catalysed by transaldolase: AA957_04405, AA957_06190, AA957_26220.
3. Sedoheptulose 7-phosphate + D-Glyceraldehyde 3-phosphate <=> D-Ribose 5-phosphate + D-Xylulose 5-phosphate (R01641, EC 2.2.1.1). Catalysed by transketolase: AA957_00875, AA957_00880, AA957_16515, AA957_26255, AA957_26260, AA957_27155.
4. D-Xylulose 5-phosphate <=> D-Ribulose 5-phosphate. D-Ribulose 5-phosphate <=> D-Xylulose 5-phosphate (R01529, EC 5.1.3.1). Catalysed by ribulose-phosphate 3-epimerase: AA957_17205.
5. D-Ribulose 5-phosphate <=> D-Ribose 5-phosphate. D-Ribose 5-phosphate <=> D-Ribulose 5-phosphate (R01056, EC 5.3.1.6). Catalysed by ribose 5-phosphate isomerase A: AA957_15955; ribose 5-phosphate isomerase B: AA957_03050.

[Reaction sequence 10]
1. 3-Phospho-D-glycerate <=> 3-Phosphonooxypyruvate. 3-Phospho-D-glycerate + NAD+ <=> 3-Phosphonooxypyruvate + NADH + H+ (R01513, EC 1.1.1.95). Catalysed by D-3-phosphoglycerate dehydrogenase / 2-oxoglutarate reductase: AA957_15930.
2. 3-Phosphonooxypyruvate <=> O-Phospho-L-serine. O-Phospho-L-serine + 2-Oxoglutarate <=> 3-Phosphonooxypyruvate + L-Glutamate (R04173, EC 2.6.1.52). Catalysed by phosphoserine aminotransferase: AA957_05955.
3. O-Phospho-L-serine => L-Serine. O-Phospho-L-serine + H2O <=> L-Serine + Orthophosphate (R00582, EC 3.1.3.3). Catalysed by phosphoserine phosphatase: AA957_11550; phosphoserine / homoserine phosphotransferase: thrH.

[Reaction sequence 11]
1. Chorismate <=> Prephenate (R01715, EC 5.4.99.5). Catalysed by chorismate mutase: AA957_12365; chorismate mutase / prephenate dehydratase: AA957_05950.
2. Prephenate => Phenylpyruvate. Prephenate <=> Phenylpyruvate + H2O + CO2 (R01373, EC 4.2.1.51, 4.2.1.91). Catalysed by cyclohexadienyl dehydratase: AA957_06555; chorismate mutase / prephenate dehydratase: AA957_05950.
3. Phenylpyruvate => L-Phenylalanine. L-Phenylalanine + 2-Oxoglutarate <=> Phenylpyruvate + L-Glutamate (R00694, EC 2.6.1.1, 2.6.1.57, 2.6.1.9). Catalysed by aspartate aminotransferase: AA957_22515; histidinol-phosphate aminotransferase: AA957_05945, AA957_09495, AA957_19325; aromatic-amino-acid transaminase: AA957_23590.

[Reaction sequence 12]
1. Chorismate => Prephenate. Reaction R01715 (AA957_12365, AA957_05950), as in step 1 of reaction sequence 11.
2. Prephenate => L-Arogenate. Oxaloacetate + L-Arogenate <=> L-Aspartate + Prephenate (R01731, EC 2.6.1.57). Catalysed by aromatic-amino-acid transaminase: AA957_23590.
3. L-Arogenate => L-Tyrosine. L-Arogenate + NAD+ <=> L-Tyrosine + CO2 + NADH + H+ (R00732, EC 1.3.1.43). Catalysed by cyclohexadieny/prephenate dehydrogenase / 3-phosphoshikimate 1-carboxyvinyltransferase: AA957_05940.

[Reaction sequence 13]
1. Oxaloacetate + Acetyl-CoA => Citrate. Citrate + CoA <=> Acetyl-CoA + H2O + Oxaloacetate (R00351, EC 2.3.3.1, 2.3.3.5). Catalysed by citrate synthase: gltA (AA957_05150); 2-methylcitrate synthase: AA957_21675.
2. Citrate => Isocitrate. Citrate <=> cis-Aconitate + H2O (R01325, EC 4.2.1.3). Catalysed by aconitate hydratase: AA957_06405; aconitate hydratase 2 / 2-methylisocitrate dehydratase: AA957_27645. Then: Isocitrate <=> cis-Aconitate + H2O (R01900, EC 4.2.1.3). Catalysed by aconitate hydratase: AA957_06405; aconitate hydratase 2 / 2-methylisocitrate dehydratase: AA957_27645. Alternatively: Citrate <=> Isocitrate (R01324, EC 4.2.1.3). Catalysed by aconitate hydratase: AA957_06405; aconitate hydratase 2 / 2-methylisocitrate dehydratase: AA957_27645.
3. Isocitrate => 2-Oxoglutarate. Isocitrate + NADP+ <=> Oxalosuccinate + NADPH + H+ (R01899, EC 1.1.1.42). Catalysed by isocitrate dehydrogenase: AA957_25795, AA957_25800. Then: Oxalosuccinate <=> 2-Oxoglutarate + CO2 (R00268, EC 1.1.1.42). Catalysed by isocitrate dehydrogenase: AA957_25795, AA957_25800. Alternatively: Isocitrate + NADP+ <=> 2-Oxoglutarate + CO2 + NADPH + H+ (R00267, EC 1.1.1.42). Catalysed by isocitrate dehydrogenase: AA957_25795, AA957_25800.

[Reaction sequence 14]
1. L-Glutamate => L-Glutamyl 5-phosphate. ATP + L-Glutamate <=> ADP + L-Glutamyl 5-phosphate (R00239, EC 2.7.2.11). Catalysed by glutamate 5-kinase: AA957_19165.
2. L-Glutamyl 5-phosphate => L-Glutamate 5-semialdehyde. L-Glutamate 5-semialdehyde + Orthophosphate + NADP+ <=> L-Glutamyl 5-phosphate + NADPH + H+ (R03313, EC 1.2.1.41). Catalysed by glutamate-5-semialdehyde dehydrogenase: AA957_17975.
3. L-Glutamate 5-semialdehyde => (S)-1-Pyrroline-5-carboxylate. L-Glutamate 5-semialdehyde <=> (S)-1-Pyrroline-5-carboxylate + H2O (R03314). Non-enzymatic.
4. (S)-1-Pyrroline-5-carboxylate => L-Proline. L-Proline + NADP+ <=> (S)-1-Pyrroline-5-carboxylate + NADPH + H+ (R01251, EC 1.5.1.2). Catalysed by pyrroline-5-carboxylate reductase: AA957_16240, AA957_28150.

[Reaction sequence 15]
1. Carbamoyl phosphate + L-Ornithine => L-Citrulline. Carbamoyl phosphate + L-Ornithine <=> Orthophosphate + L-Citrulline (R01398, EC 2.1.3.3). Catalysed by ornithine carbamoyltransferase: AA957_08285, AA957_20395.
2. L-Citrulline + L-Aspartate => N-(L-Arginino)succinate. ATP + L-Citrulline + L-Aspartate <=> AMP + Diphosphate + N-(L-Arginino)succinate (R01954, EC 6.3.4.5). Catalysed by argininosuccinate synthase: AA957_08240.
3. N-(L-Arginino)succinate => L-Arginine + Fumarate. N-(L-Arginino)succinate <=> Fumarate + L-Arginine (R01086, EC 4.3.2.1). Catalysed by argininosuccinate lyase: AA957_15435.

[Reaction sequence 16]
1. L-Serine => O-Acetyl-L-serine. L-Serine + Acetyl-CoA <=> O-Acetyl-L-serine + CoA (R00586, EC 2.3.1.30). Catalysed by serine O-acetyltransferase: AA957_13225, AA957_19535, AA957_21700.
2. O-Acetyl-L-serine + Hydrogen sulfide => L-Cysteine. O-Acetyl-L-serine + Hydrogen sulfide <=> L-Cysteine + Acetate (R00897, EC 2.5.1.47). Catalysed by cysteine synthase: AA957_06415, AA957_07450, AA957_21705.

[Reaction sequence 17]
1. L-Serine + L-Homocysteine => L-Cystathionine. L-Serine + L-Homocysteine <=> L-Cystathionine + H2O (R01290, EC 4.2.1.22). Catalysed by cystathionine beta-synthase: AA957_00625, AA957_28080.
2. L-Cystathionine => L-Cysteine. L-Cystathionine + H2O <=> L-Cysteine + Ammonia + 2-Oxobutanoate (R01001, EC 4.4.1.1). Catalysed by cystathionine gamma-lyase: AA957_28075.

[Reaction sequence 18 (genes listed for only part of it)]
1. L-Aspartate => 4-Phospho-L-aspartate. Reaction R00480 (AA957_21095), as in step 1 of reaction sequence 2.
2. 4-Phospho-L-aspartate => L-Aspartate 4-semialdehyde. Reaction R02291 (AA957_23690), as in step 2 of reaction sequence 2.
3. L-Aspartate 4-semialdehyde => L-Homoserine. Reaction R01773 (AA957_03530, AA957_19845), as in step 3 of reaction sequence 8. Alternatively: Reaction R01775 (AA957_03530, AA957_19845), as in step 3 of reaction sequence 8.
4. L-Homoserine => O-Succinyl-L-homoserine. Succinyl-CoA + L-Homoserine <=> CoA + O-Succinyl-L-homoserine (R01777, EC 2.3.1.46). Catalysed by homoserine O-acetyltransferase/O-succinyltransferase: metX (AA957_16230).
5. O-Succinyl-L-homoserine => L-Cystathionine. Reaction R03260. No gene is listed for this step.
6. From the product of step 3: L-Homoserine => O-Phospho-L-homoserine. Reaction R01771 (thrH, AA957_14050), as in step 4 of reaction sequence 8.
7. O-Phospho-L-homoserine => L-Cystathionine. Reaction R13363. No gene is listed for this step.
8. L-Cystathionine => L-Homocysteine. L-Cystathionine + H2O <=> L-Homocysteine + Ammonia + Pyruvate (R01286, EC 4.4.1.13). Catalysed by cysteine-S-conjugate beta-lyase: AA957_01125.
9. L-Homocysteine => L-Methionine. 5-Methyltetrahydrofolate + L-Homocysteine <=> Tetrahydrofolate + L-Methionine (R00946, EC 2.1.1.13). Catalysed by 5-methyltetrahydrofolate--homocysteine methyltransferase: AA957_01945. Alternatively: 5-Methyltetrahydropteroyltri-L-glutamate + L-Homocysteine <=> Tetrahydropteroyltri-L-glutamate + L-Methionine (R04405, EC 2.1.1.14). Catalysed by 5-methyltetrahydropteroyltriglutamate--homocysteine methyltransferase: AA957_26385.

[Reaction sequence 19]
1. Chorismate => Prephenate. Reaction R01715 (AA957_12365, AA957_05950), as in step 1 of reaction sequence 11.
2. Prephenate => 3-(4-Hydroxyphenyl)pyruvate. Prephenate + NAD+ <=> 3-(4-Hydroxyphenyl)pyruvate + CO2 + NADH + H+ (R01728, EC 1.3.1.12). Catalysed by cyclohexadieny/prephenate dehydrogenase / 3-phosphoshikimate 1-carboxyvinyltransferase: AA957_05940.
3. 3-(4-Hydroxyphenyl)pyruvate => L-Tyrosine. L-Tyrosine + 2-Oxoglutarate <=> 3-(4-Hydroxyphenyl)pyruvate + L-Glutamate (R00734, EC 2.6.1.1, 2.6.1.57, 2.6.1.9). Catalysed by aspartate aminotransferase: AA957_22515; histidinol-phosphate aminotransferase: AA957_05945, AA957_09495, AA957_19325; aromatic-amino-acid transaminase: AA957_23590.

[Reaction sequence 20 (genes listed for only part of it)]
1. Pyruvate => (R)-2-Methylmalate. Reaction R07399. No gene is listed for this step.
2. (R)-2-Methylmalate => 2-Methylmaleate. (R)-2-Methylmalate <=> 2-Methylmaleate + H2O (R03896, EC 4.2.1.35). Catalysed by 3-isopropylmalate/(R)-2-methylmalate dehydratase large subunit: AA957_23670; 3-isopropylmalate/(R)-2-methylmalate dehydratase small subunit: AA957_23675.
3. 2-Methylmaleate => D-erythro-3-Methylmalate. 2-Methylmaleate + H2O <=> D-erythro-3-Methylmalate (R03898, EC 4.2.1.35). Catalysed by 3-isopropylmalate/(R)-2-methylmalate dehydratase large subunit: AA957_23670; 3-isopropylmalate/(R)-2-methylmalate dehydratase small subunit: AA957_23675.
4. D-erythro-3-Methylmalate => 2-Oxobutanoate. 2-Oxobutanoate + CO2 + NADH + H+ <=> D-erythro-3-Methylmalate + NAD+ (R00994, EC 1.1.1.85). Catalysed by 3-isopropylmalate dehydrogenase: AA957_23685.

[Further reactions]
N-Acetyl-L-citrulline => L-Citrulline. N-Acetyl-L-citrulline + H2O <=> Acetate + L-Citrulline (R09107, EC 3.5.1.16). Catalysed by acetylornithine deacetylase: AA957_15775, AA957_24690, AA957_26560.
L-Threonine => 2-Oxobutanoate. L-Threonine <=> 2-Oxobutanoate + Ammonia (R00996, EC 4.3.1.19). Catalysed by threonine dehydratase: AA957_15960.
L-Methionine => S-Adenosyl-L-methionine. Orthophosphate + Diphosphate + S-Adenosyl-L-methionine <=> ATP + L-Methionine + H2O (R00177, EC 2.5.1.6). Catalysed by S-adenosylmethionine synthetase: AA957_16505.
D-Fructose 1,6-bisphosphate <=> D-Glyceraldehyde 3-phosphate. D-Fructose 1,6-bisphosphate <=> Glycerone phosphate + D-Glyceraldehyde 3-phosphate (R01068, EC 4.1.2.13). Catalysed by fructose-bisphosphate aldolase, class II: AA957_16540.
L-Arogenate => L-Phenylalanine. L-Arogenate <=> L-Phenylalanine + H2O + CO2 (R00691, EC 4.2.1.51, 4.2.1.91). Catalysed by cyclohexadienyl dehydratase: AA957_06555; chorismate mutase / prephenate dehydratase: AA957_05950.
D-Ribose 5-phosphate => 5-Phospho-alpha-D-ribose 1-diphosphate. ATP + D-Ribose 5-phosphate <=> AMP + 5-Phospho-alpha-D-ribose 1-diphosphate (R01049, EC 2.7.6.1). Catalysed by ribose-phosphate pyrophosphokinase: AA957_10365.
L-Aspartate 4-semialdehyde => L-2,4-Diaminobutanoate. L-Glutamate + L-Aspartate 4-semialdehyde <=> 2-Oxoglutarate + L-2,4-Diaminobutanoate (R06977, EC 2.6.1.76). Catalysed by diaminobutyrate-2-oxoglutarate transaminase: AA957_22935.
Pyruvate => Oxaloacetate. ATP + Pyruvate + HCO3- <=> ADP + Orthophosphate + Oxaloacetate (R00344, EC 6.4.1.1). Catalysed by pyruvate carboxylase subunit A: AA957_14765; pyruvate carboxylase subunit B: AA957_14770.
3-Methyl-2-oxobutanoic acid => alpha-Isopropylmalate. alpha-Isopropylmalate + CoA <=> Acetyl-CoA + 3-Methyl-2-oxobutanoic acid + H2O (R01213, EC 2.3.3.13). Catalysed by 2-isopropylmalate synthase: AA957_19635.
alpha-Isopropylmalate => (2R,3S)-3-Isopropylmalate. (2R,3S)-3-Isopropylmalate <=> alpha-Isopropylmalate (R10170, EC 4.2.1.33). Catalysed by 3-isopropylmalate/(R)-2-methylmalate dehydratase large subunit: AA957_23670; 3-isopropylmalate/(R)-2-methylmalate dehydratase small subunit: AA957_23675.
(2R,3S)-3-Isopropylmalate => 4-Methyl-2-oxopentanoate. (2R,3S)-3-Isopropylmalate + NAD+ <=> 4-Methyl-2-oxopentanoate + CO2 + NADH + H+ (R10052, EC 1.1.1.85). Catalysed by 3-isopropylmalate dehydrogenase: AA957_23685.
L-Aspartate <=> Oxaloacetate. L-Aspartate + 2-Oxoglutarate <=> Oxaloacetate + L-Glutamate (R00355, EC 2.6.1.1). Catalysed by aspartate aminotransferase: AA957_22515.
L-Aspartate => L-Asparagine. ATP + L-Aspartate + L-Glutamine + H2O <=> AMP + Diphosphate + L-Asparagine + L-Glutamate (R00578, EC 6.3.5.4). Catalysed by asparagine synthase (glutamine-hydrolysing): AA957_02585, AA957_23200.
L-Glutamate => L-Glutamine. ATP + L-Glutamate + Ammonia <=> ADP + Orthophosphate + L-Glutamine (R00253, EC 6.3.1.2). Catalysed by glutamine synthetase: AA957_03800, AA957_06550, glnA (AA957_12360), AA957_15830, AA957_15835.
L-Glutamine => L-Glutamate. 2 L-Glutamate + NADP+ <=> L-Glutamine + 2-Oxoglutarate + NADPH + H+ (R00114, EC 1.4.1.13). Catalysed by glutamate synthase (NADPH) large chain: gltB (AA957_12005); glutamate synthase (NADPH) small chain: AA957_12000.
L-Threonine <=> Glycine. L-Threonine <=> Glycine + Acetaldehyde (R00751, EC 4.1.2.48). Catalysed by threonine aldolase: AA957_16755, AA957_21085.
Glycine <=> L-Serine. 5,10-Methylenetetrahydrofolate + Glycine + H2O <=> Tetrahydrofolate + L-Serine (R00945, EC 2.1.2.1). Catalysed by glycine hydroxymethyltransferase: glyA (AA957_16765), glyA (AA957_18460).
L-Serine => Pyruvate. L-Serine <=> Pyruvate + Ammonia (R00220, EC 4.3.1.17, 4.3.1.19). Catalysed by L-serine dehydratase: AA957_08815, AA957_16655, AA957_20365; threonine dehydratase: AA957_15960.
L-Ornithine => L-Proline. L-Ornithine <=> L-Proline + Ammonia (R00671, EC 4.3.1.12). Catalysed by ornithine cyclodeaminase: AA957_04000.
2-Oxoglutarate <=> L-Glutamate. L-Alanine + 2-Oxoglutarate <=> Pyruvate + L-Glutamate (R00258, EC 2.6.1.2). Catalysed by alanine-synthesizing transaminase: AA957_05470.
(S)-1-Pyrroline-5-carboxylate => L-Proline. L-Proline + NAD+ <=> (S)-1-Pyrroline-5-carboxylate + NADH + H+ (R01248, EC 1.5.1.2). Catalysed by pyrroline-5-carboxylate reductase: AA957_16240, AA957_28150.
O-Phospho-L-serine => L-Cysteine. O-Phospho-L-serine + Hydrogen sulfide <=> L-Cysteine + Orthophosphate (R07274, EC 2.5.1.47). Catalysed by cysteine synthase: AA957_06415, AA957_07450, AA957_21705.
L-Phenylalanine => L-Tyrosine. Tetrahydrobiopterin + L-Phenylalanine + Oxygen <=> Dihydrobiopterin + L-Tyrosine + H2O (R01795, EC 1.14.16.1). Catalysed by phenylalanine-4-hydroxylase: phhA (AA957_22525).
O-Acetyl-L-serine => S-Sulfo-L-cysteine. O-Acetyl-L-serine + Thiosulfate <=> S-Sulfo-L-cysteine + Acetate (R03132, EC 2.5.1.144). Catalysed by S-sulfo-L-cysteine synthase (O-acetyl-L-serine-dependent): AA957_22295.
L-Histidinol => L-Histidine. L-Histidinol + 2 NAD+ + H2O <=> L-Histidine + 2 NADH + 2 H+ (R01158, EC 1.1.1.23). Catalysed by histidinol dehydrogenase: AA957_09500.
L-Leucine <=> 4-Methyl-2-oxopentanoate. L-Leucine + 2-Oxoglutarate <=> 4-Methyl-2-oxopentanoate + L-Glutamate (R01090, EC 2.6.1.42). Catalysed by branched-chain amino acid aminotransferase: AA957_03980.

The pathway described above: Biosynthesis of amino acids - Pseudomonas trivialis
KEGG pathway ptv01230
Class: Pathway map

This map presents a modular architecture of the biosynthesis pathways of twenty amino acids, which may be viewed as consisting of the core part and its extensions. The core part is the KEGG module for conversion of three-carbon compounds from glyceraldehyde-3P to pyruvate, together with the pathways around serine and glycine. This KEGG module is the most conserved one in the KEGG MODULE database and is found in almost all the completely sequenced genomes. The extensions are the pathways containing the reaction modules RM001, RM033, RM032, and RM002 for biosynthesis of branched-chain amino acids (left) and basic amino acids (bottom), and the pathways for biosynthesis of histidine and aromatic amino acids (top right). It is interesting to note that the so-called essential amino acids that cannot be synthesized in human and other organisms generally appear in these extensions. Furthermore, the bottom extension of basic amino acids appears to be most divergent containing multiple pathways for lysine biosynthesis and multiple gene sets for arginine biosynthesis.

[Modules complete in this genome]
Valine/isoleucine biosynthesis, pyruvate => valine / 2-oxobutanoate => isoleucine (M00019)
Serine biosynthesis, glycerate-3P => serine (M00020)
Cysteine biosynthesis, serine => cysteine (M00021)
Shikimate pathway, phosphoenolpyruvate + erythrose-4P => chorismate (M00022)
Tryptophan biosynthesis, chorismate => tryptophan (M00023)
Phenylalanine biosynthesis, chorismate => phenylpyruvate => phenylalanine (M00024)
Histidine biosynthesis, PRPP => histidine (M00026)
Ornithine biosynthesis, glutamate => ornithine (M00028)
Tyrosine biosynthesis, chorismate => arogenate => tyrosine (M00040)
Cysteine biosynthesis, homocysteine + serine => cysteine (M00338)
Citrate cycle, first carbon oxidation, oxaloacetate => 2-oxoglutarate (M00010)
Glycolysis, core module involving three-carbon compounds (M00002)
PRPP biosynthesis, ribose-5P => PRPP (M00005)
Pentose phosphate pathway, non-oxidative phase, fructose-6P => ribose-5P (M00007)
Proline biosynthesis, glutamate => proline (M00015)
Lysine biosynthesis, succinyl-DAP pathway, aspartate => lysine (M00016)
Threonine biosynthesis, aspartate => homoserine => threonine (M00018)
Isoleucine biosynthesis, threonine => 2-oxobutanoate => isoleucine (M00570)
Leucine biosynthesis, 2-oxoisovalerate => 2-oxoisocaproate (M00432)
Arginine biosynthesis, ornithine => arginine (M00844)
